76859.52 (emmamglass/Bacterial_Pathogens_GENRE_Database): Chlorocyclohexane and chlorobenzene degradation
Organism: Fusobacterium animalis
9 reactions and 3 genes.
The model file names no subsystems; reactions are grouped by the subsystem or pathway that their identifiers have in BiGG, VMH, KEGG or MetaCyc, so a group may be only a fragment of its pathway.
Gene identifiers with a prefix, such as llu:AKJ09_01258, appear to be sequence matches in KEGG and can belong to other species.

1. 4-carboxymethylenebut-2-en-4-olide lactonohydrolase (rxn38509_c), EC 3.1.1.45
   trans-4-Carboxymethylenebut-2-en-4-olide + H2O <-> Maleylacetate + H+  (cytosol)
   Genes: llu:AKJ09_01258

2. 4-Carboxymethylenebut-2-en-4-olide lactonohydrolase (rxn38059_c), EC 3.1.1.45
   4-Carboxymethylenebut-2-en-4-olide + H2O <-> H+ + Maleylacetate  (cytosol)
   Genes: llu:AKJ09_01258

3. 4-carboxymethylenebut-2-en-4-olide lactonohydrolase (rxn04650_c), EC 3.1.1.45
   2,5-Dichloro-carboxymethylenebut-2-en-4-olide + H2O -> 2,5-Dichloro-4-oxohex-2-enedioate + H+  (cytosol)
   Genes: llu:AKJ09_01258

4. 2,3,5-trichlorodienelactone lactonohydrolase (rxn15998_c), EC 3.1.1.45
   2,3,5-Trichlorodienelactone + H2O -> 2,3,5-Trichloromaleylacetate + H+  (cytosol)
   Genes: llu:AKJ09_01258

5. rxn03749 (rxn03749_c), EC 1.14.13.-
   2,4,6-Trichlorophenol + 2 NADH + O2 + H+ <-> 2,6-Dichlorohydroquinone + H2O + 2 NAD + Cl-  (cytosol)
   Genes: phs:C2L64_40515

6. rxn03746 (rxn03746_c), EC 1.14.13.-
   2,5-Dichlorohydroquinone + 2 NADH + O2 + H+ <-> Cl- + 5-Chloro-1,2,4-trihydroxybenzene + H2O + 2 NAD  (cytosol)
   Genes: phs:C2L64_40515

7. rxn03747 (rxn03747_c), EC 1.14.13.-
   2,4,5-Trichlorophenol + 2 NADH + O2 + 2 H+ <-> H2O + 2 NAD + Cl- + 2,5-Dichlorohydroquinone  (cytosol)
   Genes: phs:C2L64_40515

8. rxn03691 (rxn03691_c), EC 5.5.1.1
   3-Chloro-cis,cis-muconate + H+ <-> Protoanemonin + CO2 + Cl-  (cytosol)
   Genes: rer:RER_54220

9. Protoanemonin lactonohydrolase (rxn03800_c), EC 3.1.1.45
   Protoanemonin + H2O <-> cis-Acetylacrylate + H+  (cytosol)
   Genes: llu:AKJ09_01258

Genes: llu:AKJ09_01258, phs:C2L64_40515, rer:RER_54220